Staphylococcus_aureus_subsp._aureus_N315_SEED_model (yw595/SEED): Pyruvate metabolism II: acetyl-CoA, acetogenesis from pyruvate
Organism: Staphylococcus aureus subsp. aureus N315
6 reactions and 10 genes.

reaction | equation | compartment | EC | gene rule | PMID
acetyl-CoA:enzyme N6-(dihydrolipoyl)lysine S-acetyltransferase | Acetyl-CoA + Dihydrolipoamide ⇌ CoA + S-Acetyldihydrolipoamide | cytosol | 2.3.1.12 | peg.975 | -
2-(alpha-Hydroxyethyl)thiamine diphosphate:lipoamide | Lipoamide + 2-Hydroxyethyl-ThPP ⇌ TPP + S-Acetyldihydrolipoamide | cytosol | 1.2.4.1 | peg.973 and peg.974 | -
pyruvate:thiamin diphosphate acetaldehydetransferase | Pyruvate + TPP + H+ → CO2 + 2-Hydroxyethyl-ThPP | cytosol | 1.2.4.1 | (peg.186) or (peg.1924 and peg.1925) or (peg.2082) or (peg.973 and peg.974) | -
rxn00544 | TPP + Acetaldehyde ⇌ 2-Hydroxyethyl-ThPP | cytosol | 4.1.1.1 | peg.186 | -
Acetaldehyde:NAD+ oxidoreductase | H2O + NAD + Acetaldehyde → NADH + Acetate + 2 H+ | cytosol | 1.2.1.5 | (peg.1789) or (peg.1991) | -
Acetyl phosphate phosphohydrolase | H2O + Acetylphosphate → Phosphate + Acetate + 2 H+ | cytosol | 3.6.1.7 | peg.1279 | -

Genes: peg.186, peg.1924, peg.1925, peg.2082, peg.973, peg.974, peg.975, peg.1789, peg.1991, peg.1279